A KEGG organism pathway
Organism: Pseudomonas sp. HLS-6
Derived from the reference map by orthology, which does not show that the pathway is active here.
Only part of this genome's gene assignments is listed here.

Reactions
  Malonyl-[acp] methyl ester => 3-Ketoglutaryl-[acp] methyl ester. Malonyl-[acp] methyl ester + Malonyl-[acyl-carrier protein] <=> 3-Ketoglutaryl-[acp] methyl ester + CO2 + Acyl-carrier protein (R10115, EC 2.3.1.179). Catalysed by 3-oxoacyl-[acyl-carrier-protein] synthase II: fabF (CS390_17440).
  Glutaryl-[acp] methyl ester => 3-Ketopimeloyl-[acp] methyl ester. Glutaryl-[acp] methyl ester + Malonyl-[acyl-carrier protein] <=> 3-Ketopimeloyl-[acp] methyl ester + CO2 + Acyl-carrier protein (R10119, EC 2.3.1.179). Catalysed by 3-oxoacyl-[acyl-carrier-protein] synthase II: fabF.
  7,8-Diaminononanoate => Dethiobiotin. ATP + 7,8-Diaminononanoate + CO2 <=> ADP + Orthophosphate + Dethiobiotin (R03182, EC 6.3.3.3). Catalysed by dethiobiotin synthetase: bioD (CS390_22475).
  8-Amino-7-(carboxyamino)nonanoate => Dethiobiotin. 8-Amino-7-(carboxyamino)nonanoate + ATP <=> Dethiobiotin + ADP + Orthophosphate (R12934, EC 6.3.3.3). Catalysed by dethiobiotin synthetase: bioD.

The pathway described above: Biotin metabolism - Pseudomonas sp. HLS-6
KEGG pathway pshl00780
Class: Metabolism > Metabolism of cofactors and vitamins

Biotin (vitamin H or vitamin B7) is the essential cofactor of biotin-dependent carboxylases, such as pyruvate carboxylase and acetyl-CoA carboxylase. Mammals cannot synthesize biotin, while in bacteria, fungi, and plants it is synthesized from pimelate thioester through different pathways. In E. coli and many organisms, pimelate thioester is derived from malonyl-ACP. The pathway starts with the methylation to malonyl-ACP methyl ester, followed by the fatty acid chain elongation cycle to form pimeloyl-ACP methyl ester, which is then demethylated to form pimeloyl-ACP. Pimeloyl-ACP is converted to biotin through the final four steps in the biotin bicyclic ring assembly, which are conserved among biotin-producing organisms. In B. subtilis, biotin is derived from pimeloyl-ACP formed by oxidative cleavage of long-chain acyl-ACPs. Some bacteria synthesize biotin from pimeloyl-CoA derived from pimelate. Biotin is covalently attached to biotin-dependent carboxylase by biotin protein ligase, also known as holocarboxylase synthase in mammals, to form an active holocarboxylase. After degradation of the biotinylated carboxylase into biocytin, it is further degraded by biotinidase to release free biotin, which is recycled in holocarboxylase synthesis. Biotin is catabolized by beta-oxidation of the valeric acid side chain or oxidation of sulfur in the heterocyclic ring.
